Organism: Escherichia coli K-12 MG1655
Source: ECMDB

## Reactions of these enzymes among the pathway's metabolites
1. Dihydroxyacetone phosphate + Hydrogen Ion + NADPH => NADP + Glycerol 3-phosphate; enzyme: Glycerol-3-phosphate dehydrogenase [NAD(P)+] (gpsA)
2. DG(19:1(9Z)/18:1(9Z)/0:0) + Hydrogen Ion + Cytidine triphosphate => Pyrophosphate + CDP-DG(19:1(9Z)/18:1(9Z)); enzyme: Phosphatidate cytidylyltransferase (cdsA)
3. CDP-DG(19:1(9Z)/18:1(9Z)) + Glycerol 3-phosphate => Hydrogen Ion + Cytidine monophosphate + PGP(18:1(9Z)/18:1(9Z)); enzyme: CDP-diacylglycerol--glycerol-3-phosphate 3-phosphatidyltransferase (pgsA)
4. CDP-DG(19:1(9Z)/18:1(9Z)) + Glycerol 3-phosphate => PGP(16:0/16:0) + Cytidine monophosphate + Hydrogen Ion; enzyme: CDP-diacylglycerol--glycerol-3-phosphate 3-phosphatidyltransferase (pgsA)
5. PGP(16:0/16:0) + Water => PG(15:0/16:1) + Phosphate; enzyme: Phosphatidylglycerophosphatase A (pgpA), Phosphatidylglycerophosphatase B (pgpB)

## Proteins
1-acyl-sn-glycerol-3-phosphate acyltransferase (plsC, b3018, P26647); Acyl carrier protein (acpP, b1094, P0A6A8); CDP-diacylglycerol--glycerol-3-phosphate 3-phosphatidyltransferase (pgsA, b1912, P0ABF8); CDP-diacylglycerol--serine O-phosphatidyltransferase (pssA, b2585, P23830); Cardiolipin synthase C (clsC, b1046, P75919); Glycerol-3-phosphate acyltransferase (plsB, b4041, P0A7A7); Glycerol-3-phosphate dehydrogenase [NAD(P)+] (gpsA, b3608, P0A6S7); Phosphatidate cytidylyltransferase (cdsA, b0175, P0ABG1); Phosphatidylglycerophosphatase A (pgpA, b0418, P18200); Phosphatidylglycerophosphatase B (pgpB, b1278, P0A924); Phosphatidylserine decarboxylase proenzyme (psd, b4160, P0A8K1)

## Metabolites
CDP-DG(19:1(9Z)/18:1(9Z)); CL(15:0cyclo/17:0cycw7c/17:0cycw7c/16:0); Carbon dioxide; Coenzyme A; Cytidine monophosphate; Cytidine triphosphate; DG(19:1(9Z)/18:1(9Z)/0:0); Dihydroxyacetone phosphate; Ethanolamine; Glycerol 3-phosphate; Hydrogen ion; L-Serine; LPA(18:1(9Z)/0:0); NADP; NADPH; Octadecenoyl-CoA (N-C18:1CoA); PE(17:0cycw7c/17:0cycw7c); PG(15:0/16:1); PGP(16:0/16:0); PGP(18:1(9Z)/18:1(9Z)); PS(17:0/17:0); PS(19:iso/18:1(9Z)); Phosphate; Pyrophosphate; Stearoyl-CoA; Water

Pathway: phospholipid biosynthesis CL(15:0cyclo/17:0cycw7c/17:0cycw7c)/16:0) (PW001151)